Metabolic pathways - Mycoplasma bradburyae
KEGG pathway mbra01100
Organism: Mycoplasma bradburyae (Prokaryotes > Bacteria > Mycoplasmatota > Mycoplasma)
Projected from a reference pathway through KEGG orthologs, so not all of it need apply to this organism.
Class: Pathway map

Glycolysis, core module involving three-carbon compounds (module M00002, complete in this genome)
(1) Glycerone phosphate <=> D-Glyceraldehyde 3-phosphate. D-Glyceraldehyde 3-phosphate <=> Glycerone phosphate (R01015, EC 5.3.1.1). Catalysed by triosephosphate isomerase (TIM): tpiA (NMG68_00745).
(2) D-Glyceraldehyde 3-phosphate <=> 3-Phospho-D-glyceroyl phosphate. D-Glyceraldehyde 3-phosphate + Orthophosphate + NAD+ <=> 3-Phospho-D-glyceroyl phosphate + NADH + H+ (R01061, EC 1.2.1.12). Catalysed by glyceraldehyde 3-phosphate dehydrogenase (phosphorylating): gap (NMG68_01465).
(3) 3-Phospho-D-glyceroyl phosphate <=> 3-Phospho-D-glycerate. ATP + 3-Phospho-D-glycerate <=> ADP + 3-Phospho-D-glyceroyl phosphate (R01512, EC 2.7.2.3). Catalysed by phosphoglycerate kinase: NMG68_01470.
(4) 3-Phospho-D-glycerate <=> 2-Phospho-D-glycerate. 2-Phospho-D-glycerate <=> 3-Phospho-D-glycerate (R01518, EC 5.4.2.12). Catalysed by 2,3-bisphosphoglycerate-independent phosphoglycerate mutase: gpmI (NMG68_00750).
(5) 2-Phospho-D-glycerate <=> Phosphoenolpyruvate. 2-Phospho-D-glycerate <=> Phosphoenolpyruvate + H2O (R00658, EC 4.2.1.11). Catalysed by enolase 1/2/3: eno (NMG68_02555).
(6) Phosphoenolpyruvate <=> Pyruvate. ATP + Pyruvate <=> ADP + Phosphoenolpyruvate (R00200, EC 2.7.1.40). Catalysed by pyruvate kinase: pyk (NMG68_02420).

Phosphate acetyltransferase-acetate kinase pathway, acetyl-CoA => acetate (module M00579, complete in this genome)
(1) Acetyl-CoA <=> Acetyl phosphate. Acetyl-CoA + Orthophosphate <=> CoA + Acetyl phosphate (R00230, EC 2.3.1.8). Catalysed by phosphate acetyltransferase: pta (NMG68_03120).
(2) Acetyl phosphate <=> Acetate. ATP + Acetate <=> ADP + Acetyl phosphate (R00315, EC 2.7.2.1). Catalysed by acetate kinase: NMG68_02460.

Glycolysis (Embden-Meyerhof pathway), glucose => pyruvate (module M00001, partly present)
(1) alpha-D-Glucose <=> alpha-D-Glucose 6-phosphate. Reaction R01786 or R02189 or R09085. No gene is listed for this step.
(2) alpha-D-Glucose 6-phosphate <=> D-Fructose 6-phosphate (R13199, EC 5.3.1.9). Catalysed by glucose-6-phosphate isomerase: NMG68_03200.
(3) D-Fructose 6-phosphate <=> D-Fructose 1,6-bisphosphate. ATP + D-Fructose 6-phosphate <=> ADP + D-Fructose 1,6-bisphosphate (R00756, EC 2.7.1.11). Catalysed by 6-phosphofructokinase 1: NMG68_02425.
(4) D-Fructose 1,6-bisphosphate <=> Glycerone phosphate + D-Glyceraldehyde 3-phosphate (R01068, EC 4.1.2.13). Catalysed by fructose-bisphosphate aldolase, class II: fba (NMG68_03615).
(5) Glycerone phosphate <=> D-Glyceraldehyde 3-phosphate. Reaction R01015 (tpiA), as in step 1 of module M00002.
(6) D-Glyceraldehyde 3-phosphate <=> 3-Phospho-D-glyceroyl phosphate. Reaction R01061 (gap), as in step 2 of module M00002.
(7) 3-Phospho-D-glyceroyl phosphate <=> 3-Phospho-D-glycerate. Reaction R01512 (NMG68_01470), as in step 3 of module M00002.
(8) 3-Phospho-D-glycerate <=> 2-Phospho-D-glycerate. Reaction R01518 (gpmI), as in step 4 of module M00002.
(9) 2-Phospho-D-glycerate <=> Phosphoenolpyruvate. Reaction R00658 (eno), as in step 5 of module M00002.
(10) Phosphoenolpyruvate <=> Pyruvate. Reaction R00200 (pyk), as in step 6 of module M00002.

Reductive pentose phosphate cycle (Calvin cycle) (module M00165, partly present)
(1) CO2 + D-Ribulose 1,5-bisphosphate <=> 3-Phospho-D-glycerate. Reaction R00024. No gene is listed for this step.
(2) 3-Phospho-D-glycerate <=> 3-Phospho-D-glyceroyl phosphate. Reaction R01512 (NMG68_01470), as in step 3 of module M00002.
(3) 3-Phospho-D-glyceroyl phosphate <=> D-Glyceraldehyde 3-phosphate. Reaction R01061 (gap), as in step 2 of module M00002.
(4) D-Glyceraldehyde 3-phosphate <=> Glycerone phosphate. Reaction R01015 (tpiA), as in step 1 of module M00002.
(5) D-Glyceraldehyde 3-phosphate + Glycerone phosphate <=> D-Fructose 1,6-bisphosphate. Reaction R01068 (fba), as in step 4 of module M00001.
(6) D-Fructose 1,6-bisphosphate <=> D-Fructose 6-phosphate. Reaction R00762. No gene is listed for this step.
(7) D-Fructose 6-phosphate + D-Glyceraldehyde 3-phosphate <=> D-Erythrose 4-phosphate + D-Xylulose 5-phosphate (R01067, EC 2.2.1.1). Catalysed by transketolase: NMG68_00170.
(8) D-Erythrose 4-phosphate + Glycerone phosphate <=> Sedoheptulose 1,7-bisphosphate. Sedoheptulose 1,7-bisphosphate <=> Glycerone phosphate + D-Erythrose 4-phosphate (R01829, EC 4.1.2.13). Catalysed by fructose-bisphosphate aldolase, class II: fba.
(9) From the product of step 7: D-Erythrose 4-phosphate + D-Fructose 6-phosphate <=> Sedoheptulose 7-phosphate + D-Glyceraldehyde 3-phosphate. Reaction R08575. No gene is listed for this step.
(10) From the product of step 8: Sedoheptulose 1,7-bisphosphate <=> Sedoheptulose 7-phosphate. Reaction R01845. No gene is listed for this step.
(11) Sedoheptulose 7-phosphate + D-Glyceraldehyde 3-phosphate <=> D-Ribose 5-phosphate + D-Xylulose 5-phosphate (R01641, EC 2.2.1.1). Catalysed by transketolase: NMG68_00170.
(12) D-Ribose 5-phosphate <=> D-Ribulose 5-phosphate (R01056, EC 5.3.1.6). Catalysed by ribose 5-phosphate isomerase B: NMG68_03385.
(13) From the product of step 11: D-Xylulose 5-phosphate <=> D-Ribulose 5-phosphate. D-Ribulose 5-phosphate <=> D-Xylulose 5-phosphate (R01529, EC 5.1.3.1). Catalysed by ribulose-phosphate 3-epimerase: NMG68_03195.
(14) D-Ribulose 5-phosphate <=> D-Ribulose 1,5-bisphosphate. Reaction R01523. No gene is listed for this step.

C5 isoprenoid biosynthesis, non-mevalonate pathway (module M00096, partly present)
(1) D-Glyceraldehyde 3-phosphate + Pyruvate <=> 1-Deoxy-D-xylulose 5-phosphate. Pyruvate + D-Glyceraldehyde 3-phosphate <=> 1-Deoxy-D-xylulose 5-phosphate + CO2 (R05636, EC 2.2.1.7). Catalysed by 1-deoxy-D-xylulose-5-phosphate synthase: NMG68_02135.
(2) 1-Deoxy-D-xylulose 5-phosphate <=> 2-C-Methyl-D-erythritol 4-phosphate. 2-C-Methyl-D-erythritol 4-phosphate + NADP+ <=> 1-Deoxy-D-xylulose 5-phosphate + NADPH + H+ (R05688, EC 1.1.1.267). Catalysed by 1-deoxy-D-xylulose-5-phosphate reductoisomerase: NMG68_00460.
(3) 2-C-Methyl-D-erythritol 4-phosphate <=> 4-(Cytidine 5'-diphospho)-2-C-methyl-D-erythritol. Reaction R05633. No gene is listed for this step.
(4) 4-(Cytidine 5'-diphospho)-2-C-methyl-D-erythritol <=> 2-Phospho-4-(cytidine 5'-diphospho)-2-C-methyl-D-erythritol. 4-(Cytidine 5'-diphospho)-2-C-methyl-D-erythritol + ATP <=> 2-Phospho-4-(cytidine 5'-diphospho)-2-C-methyl-D-erythritol + ADP (R05634, EC 2.7.1.148). Catalysed by 4-diphosphocytidyl-2-C-methyl-D-erythritol kinase: NMG68_00040.
(5) 2-Phospho-4-(cytidine 5'-diphospho)-2-C-methyl-D-erythritol <=> 2-C-Methyl-D-erythritol 2,4-cyclodiphosphate. 2-Phospho-4-(cytidine 5'-diphospho)-2-C-methyl-D-erythritol <=> 2-C-Methyl-D-erythritol 2,4-cyclodiphosphate + CMP (R05637, EC 4.6.1.12). Catalysed by 2-C-methyl-D-erythritol 2,4-cyclodiphosphate synthase: ispF (NMG68_00140).
(6) 2-C-Methyl-D-erythritol 2,4-cyclodiphosphate <=> 1-Hydroxy-2-methyl-2-butenyl 4-diphosphate. 2-C-Methyl-D-erythritol 2,4-cyclodiphosphate + 2 Reduced ferredoxin <=> 1-Hydroxy-2-methyl-2-butenyl 4-diphosphate + H2O + 2 Oxidized ferredoxin (R08689, EC 1.17.7.1). Catalysed by (E)-4-hydroxy-3-methylbut-2-enyl-diphosphate synthase: ispG (NMG68_01380). Alternatively: 1-Hydroxy-2-methyl-2-butenyl 4-diphosphate + H2O + Oxidized flavodoxin <=> 2-C-Methyl-D-erythritol 2,4-cyclodiphosphate + Reduced flavodoxin (R10859, EC 1.17.7.3). Catalysed by (E)-4-hydroxy-3-methylbut-2-enyl-diphosphate synthase: ispG.
(7) 1-Hydroxy-2-methyl-2-butenyl 4-diphosphate <=> Isopentenyl diphosphate. Reaction R05884. No gene is listed for this step.
(8) Isopentenyl diphosphate <=> Dimethylallyl diphosphate. Reaction R01123. No gene is listed for this step.

Deoxyribonucleotide biosynthesis, ADP/GDP/CDP/UDP => dATP/dGTP/dCTP/dUTP (module M00053, partly present)
(1) ADP <=> dADP. dADP + Thioredoxin disulfide + H2O <=> Thioredoxin + ADP (R02017, EC 1.17.4.1). Catalysed by ribonucleoside-diphosphate reductase alpha chain: nrdE (NMG68_01965); ribonucleoside-diphosphate reductase beta chain: nrdF (NMG68_01975).
(2) dADP <=> dATP. Reaction R01137. No gene is listed for this step.
(3) New starting compound: GDP <=> dGDP. dGDP + Thioredoxin disulfide + H2O <=> GDP + Thioredoxin (R02019, EC 1.17.4.1). Catalysed by ribonucleoside-diphosphate reductase alpha chain: nrdE; ribonucleoside-diphosphate reductase beta chain: nrdF.
(4) dGDP <=> dGTP. Reaction R01857. No gene is listed for this step.
(5) New starting compound: CDP <=> dCDP. dCDP + Thioredoxin disulfide + H2O <=> Thioredoxin + CDP (R02024, EC 1.17.4.1). Catalysed by ribonucleoside-diphosphate reductase alpha chain: nrdE; ribonucleoside-diphosphate reductase beta chain: nrdF.
(6) dCDP <=> dCTP. Reaction R02326. No gene is listed for this step.
(7) New starting compound: UDP <=> dUDP. dUDP + Thioredoxin disulfide + H2O <=> Thioredoxin + UDP (R02018, EC 1.17.4.1). Catalysed by ribonucleoside-diphosphate reductase alpha chain: nrdE; ribonucleoside-diphosphate reductase beta chain: nrdF.
(8) dUDP <=> dUTP. Reaction R02331. No gene is listed for this step.

Guanine ribonucleotide biosynthesis, IMP => GDP,GTP (module M00050, partly present)
(1) IMP <=> Xanthosine 5'-phosphate. Reaction R01130. No gene is listed for this step.
(2) Xanthosine 5'-phosphate <=> GMP. ATP + Xanthosine 5'-phosphate + Ammonia <=> AMP + Diphosphate + GMP (R01230, EC 6.3.5.2). Catalysed by GMP synthase (glutamine-hydrolysing): NMG68_00070. Alternatively: ATP + Xanthosine 5'-phosphate + L-Glutamine + H2O <=> AMP + Diphosphate + GMP + L-Glutamate (R01231, EC 6.3.5.2). Catalysed by GMP synthase (glutamine-hydrolysing): NMG68_00070.
(3) GMP <=> GDP. ATP + GMP <=> ADP + GDP (R00332, EC 2.7.4.8). Catalysed by guanylate kinase: gmk (NMG68_03220).
(4) GDP <=> GTP. Reaction R00330. No gene is listed for this step.

Pyrimidine ribonucleotide biosynthesis, UMP => UDP/UTP,CDP/CTP (module M00052, partly present)
(1) UMP <=> UDP. ATP + UMP <=> ADP + UDP (R00158, EC 2.7.4.22). Catalysed by uridylate kinase: pyrH (NMG68_00445).
(2) UDP <=> UTP. Reaction R00156. No gene is listed for this step.
(3) UTP <=> CTP. ATP + UTP + Ammonia <=> ADP + Orthophosphate + CTP (R00571, EC 6.3.4.2). Catalysed by CTP synthase: NMG68_00930. Alternatively: ATP + UTP + L-Glutamine + H2O <=> ADP + Orthophosphate + CTP + L-Glutamate (R00573, EC 6.3.4.2). Catalysed by CTP synthase: NMG68_00930.
(4) CTP <=> CDP. Reaction R00570. No gene is listed for this step.

C1-unit interconversion, prokaryotes (module M00140, partly present)
(1) Tetrahydrofolate <=> 5,10-Methylenetetrahydrofolate. 5,10-Methylenetetrahydrofolate + Glycine + H2O <=> Tetrahydrofolate + L-Serine (R00945, EC 2.1.2.1). Catalysed by glycine hydroxymethyltransferase: NMG68_01365.
(2) 5,10-Methylenetetrahydrofolate <=> 5,10-Methenyltetrahydrofolate. 5,10-Methylenetetrahydrofolate + NADP+ <=> 5,10-Methenyltetrahydrofolate + NADPH (R01220, EC 1.5.1.5). Catalysed by methylenetetrahydrofolate dehydrogenase (NADP+) / methenyltetrahydrofolate cyclohydrolase: NMG68_03775.
(3) 5,10-Methenyltetrahydrofolate <=> 10-Formyltetrahydrofolate. 5,10-Methenyltetrahydrofolate + H2O <=> 10-Formyltetrahydrofolate + H+ (R01655, EC 3.5.4.9). Catalysed by methylenetetrahydrofolate dehydrogenase (NADP+) / methenyltetrahydrofolate cyclohydrolase: NMG68_03775.
(4) 10-Formyltetrahydrofolate <=> Tetrahydrofolate. Reaction R00943. No gene is listed for this step.

Pyrimidine deoxyribonucleotide biosynthesis, UDP => dTTP (module M00938, partly present)
(1) UDP <=> dUDP. Reaction R02018 (nrdE, nrdF), as in step 7 of module M00053.
(2) dUDP <=> dUTP. Reaction R02331. No gene is listed for this step.
(3) dUTP <=> dUMP. Reaction R02100. No gene is listed for this step.
(4) dUMP <=> dTMP. dUMP + 5,10-Methylenetetrahydrofolate <=> Dihydrofolate + dTMP (R02101, EC 2.1.1.45). Catalysed by thymidylate synthase: NMG68_02975.
(5) dTMP <=> dTDP. ATP + dTMP <=> ADP + dTDP (R02094, EC 2.7.4.9). Catalysed by dTMP kinase: tmk (NMG68_03810).
(6) dTDP <=> dTTP. Reaction R02093. No gene is listed for this step.

Methionine degradation (module M00035, partly present)
(1) L-Methionine <=> S-Adenosyl-L-methionine. Orthophosphate + Diphosphate + S-Adenosyl-L-methionine <=> ATP + L-Methionine + H2O (R00177, EC 2.5.1.6). Catalysed by S-adenosylmethionine synthetase: metK (NMG68_02360).
(2) S-Adenosyl-L-methionine <=> S-Adenosyl-L-homocysteine. S-Adenosyl-L-methionine + DNA cytosine <=> S-Adenosyl-L-homocysteine + 5-Methylcytosine in DNA (R04858, EC 2.1.1.37). Catalysed by DNA (cytosine-5)-methyltransferase 1: dcm (NMG68_03435).
(3) S-Adenosyl-L-homocysteine <=> L-Homocysteine. Reaction R00192. No gene is listed for this step.
(4) L-Serine + L-Homocysteine <=> L-Cystathionine. Reaction R01290. No gene is listed for this step.

Further reactions
* 5'-Methylthioadenosine <=> 5-Methylthio-D-ribose. 5'-Methylthioadenosine + H2O <=> Adenine + 5-Methylthio-D-ribose (R01401, EC 3.2.2.9). Catalysed by adenosylhomocysteine nucleosidase: NMG68_02990.
* alpha-D-Glucose 6-phosphate <=> beta-D-Glucose 6-phosphate (R02739, EC 5.3.1.9). Catalysed by glucose-6-phosphate isomerase: NMG68_03200.
* L-Glutamate <=> L-Glutamyl-tRNA(Glu). tRNA(Glu) + L-Glutamate + ATP <=> L-Glutamyl-tRNA(Glu) + Diphosphate + AMP (R05578, EC 6.1.1.17, 6.1.1.24). Catalysed by glutamyl-tRNA synthetase: gltX (NMG68_03770).
* Glycine <=> Ammonia. Glycine + Tetrahydrofolate + NAD+ <=> 5,10-Methylenetetrahydrofolate + Ammonia + CO2 + NADH + H+ (R01221, EC 1.4.1.27). Catalysed by dihydrolipoyl dehydrogenase: lpdA (NMG68_02435).
* Guanosine <=> alpha-D-Ribose 1-phosphate. Guanosine + Orthophosphate <=> Guanine + alpha-D-Ribose 1-phosphate (R02147, EC 2.4.2.1). Catalysed by purine-nucleoside phosphorylase: deoD (NMG68_00720).
* 5-Amino-6-(5'-phospho-D-ribitylamino)uracil <=> 5-Amino-6-(1-D-ribitylamino)uracil. 5-Amino-6-(5'-phospho-D-ribitylamino)uracil + H2O <=> 5-Amino-6-(1-D-ribitylamino)uracil + Orthophosphate (R07280, EC 3.1.3.104). Catalysed by 5-amino-6-(5-phospho-D-ribitylamino)uracil phosphatase: NMG68_02850.
* Adenylyl-[sulfur-carrier protein] <=> Thiocarboxy-[sulfur-carrier protein]. [Enzyme]-S-sulfanylcysteine + Adenylyl-[sulfur-carrier protein] + Reduced acceptor <=> AMP + Thiocarboxy-[sulfur-carrier protein] + [Enzyme]-cysteine + Acceptor (R07461, EC 2.8.1.4). Catalysed by tRNA uracil 4-sulfurtransferase: thiI (NMG68_02525).
* Nicotinate D-ribonucleotide <=> Deamino-NAD+. ATP + Nicotinate D-ribonucleotide <=> Diphosphate + Deamino-NAD+ (R03005, EC 2.7.7.18). Catalysed by nicotinate-nucleotide adenylyltransferase: NMG68_02995.
* Enzyme N6-(dihydrolipoyl)lysine <=> Enzyme N6-(lipoyl)lysine. Enzyme N6-(dihydrolipoyl)lysine + NAD+ <=> Enzyme N6-(lipoyl)lysine + NADH + H+ (R07618, EC 1.8.1.4). Catalysed by dihydrolipoyl dehydrogenase: lpdA.
* D-Mannose 6-phosphate <=> D-Mannose 1-phosphate (R01818, EC 5.4.2.8). Catalysed by phosphomannomutase: NMG68_00740.
* Anthraniloyl-CoA <=> 2-Methylquinolin-4-ol. Anthraniloyl-CoA + 2 Malonyl-CoA <=> 2-Methylquinolin-4-ol + 3 CO2 + 3 CoA (R12049, EC 2.3.1.-). Catalysed by acyl carrier protein: NMG68_01095.
* D-Glyceraldehyde 3-phosphate <=> 3-Phospho-D-glycerate. D-Glyceraldehyde 3-phosphate + NADP+ + H2O <=> 3-Phospho-D-glycerate + NADPH + H+ (R01058, EC 1.2.1.9). Catalysed by glyceraldehyde-3-phosphate dehydrogenase (NADP+): NMG68_00630.
* Inosine <=> Hypoxanthine. Inosine + Orthophosphate <=> Hypoxanthine + alpha-D-Ribose 1-phosphate (R01863, EC 2.4.2.1). Catalysed by purine-nucleoside phosphorylase: deoD.
* Thiamin monophosphate <=> Thiamine. Thiamin monophosphate + H2O <=> Thiamine + Orthophosphate (R02135, EC 3.1.3.100). Catalysed by ribosome biogenesis GTPase / thiamine phosphate phosphatase: rsgA (NMG68_03205).
* S-Adenosyl-L-homocysteine <=> S-Ribosyl-L-homocysteine. S-Adenosyl-L-homocysteine + H2O <=> S-Ribosyl-L-homocysteine + Adenine (R00194, EC 3.2.2.9). Catalysed by adenosylhomocysteine nucleosidase: NMG68_02990.
* Dephospho-CoA <=> CoA. ATP + Dephospho-CoA <=> ADP + CoA (R00130, EC 2.7.1.24). Catalysed by dephospho-CoA kinase: coaE (NMG68_01175).
* AMP <=> ADP. ATP + AMP <=> 2 ADP (R00127, EC 2.7.4.3). Catalysed by adenylate kinase: NMG68_00345.
* Dihydrolipoylprotein <=> Lipoylprotein. Dihydrolipoylprotein + NAD+ <=> Lipoylprotein + NADH + H+ (R03815, EC 1.8.1.4). Catalysed by dihydrolipoyl dehydrogenase: lpdA.
* 1-Acyl-sn-glycerol 3-phosphate <=> Phosphatidate. Phosphatidate + CoA <=> 1-Acyl-sn-glycerol 3-phosphate + Acyl-CoA (R02241, EC 2.3.1.51). Catalysed by 1-acyl-sn-glycerol-3-phosphate acyltransferase: NMG68_01710.
* Phosphatidate <=> CDP-diacylglycerol. CTP + Phosphatidate <=> Diphosphate + CDP-diacylglycerol (R01799, EC 2.7.7.41). Catalysed by phosphatidate cytidylyltransferase: NMG68_00455.
* Starch <=> D-Glucose 1-phosphate. Starch + Orthophosphate <=> Amylose + D-Glucose 1-phosphate (R02111, EC 2.4.1.1). Catalysed by pullulanase: NMG68_03455.
* D-Ribose 5-phosphate <=> 5-Phospho-alpha-D-ribose 1-diphosphate. ATP + D-Ribose 5-phosphate <=> AMP + 5-Phospho-alpha-D-ribose 1-diphosphate (R01049, EC 2.7.6.1). Catalysed by ribose-phosphate pyrophosphokinase: NMG68_02960.
* 2-Oxoadipate <=> Glutaryl-CoA. 2-Oxoadipate + CoA + NAD+ <=> Glutaryl-CoA + CO2 + NADH + H+ (R01933, EC 1.2.1.-). Catalysed by dihydrolipoyl dehydrogenase: lpdA.
* Octanoic acid <=> [Lipoyl-carrier protein E2]-N6-octanoyl-L-lysine. ATP + Octanoic acid + Lipoyl-carrier protein E2 <=> [Lipoyl-carrier protein E2]-N6-octanoyl-L-lysine + AMP + Diphosphate (R12429, EC 6.3.1.20). Catalysed by lipoate---protein ligase: NMG68_02430.
* CoA <=> Acyl-carrier protein. CoA + Apo-[acyl-carrier protein] <=> Adenosine 3',5'-bisphosphate + Acyl-carrier protein (R01625, EC 2.7.8.7). Catalysed by holo-[acyl-carrier protein] synthase: NMG68_01715.
* Propanoyl-CoA <=> Propanoyl phosphate. Propanoyl-CoA + Orthophosphate <=> Propanoyl phosphate + CoA (R00921, EC 2.3.1.8). Catalysed by phosphate acetyltransferase: pta.
* Pyruvate <=> Acetyl-CoA. Pyruvate + CoA + NAD+ <=> Acetyl-CoA + CO2 + NADH + H+ (R00209, EC 1.2.1.104). Catalysed by pyruvate dehydrogenase E1 component subunit alpha: pdhA (NMG68_02450); pyruvate dehydrogenase E1 component subunit beta: NMG68_02445; dihydrolipoyl dehydrogenase: lpdA; pyruvate dehydrogenase E2 component (dihydrolipoyllysine-residue acetyltransferase): NMG68_02440.
* Pyruvate <=> (S)-Lactate. (S)-Lactate + NAD+ <=> Pyruvate + NADH + H+ (R00703, EC 1.1.1.27). Catalysed by L-lactate dehydrogenase: NMG68_00355.
* Phosphoenolpyruvate <=> Pyruvate. Nucleoside triphosphate + Pyruvate <=> NDP + Phosphoenolpyruvate (R02320, EC 2.7.1.40). Catalysed by pyruvate kinase: pyk.
* 2-Oxoglutarate <=> Succinyl-CoA. 2-Oxoglutarate + CoA + NAD+ <=> Succinyl-CoA + CO2 + NADH + H+ (R08549, EC 1.2.1.105). Catalysed by dihydrolipoyl dehydrogenase: lpdA.
* GTP <=> Guanosine 3'-diphosphate 5'-triphosphate. ATP + GTP <=> AMP + Guanosine 3'-diphosphate 5'-triphosphate (R00429, EC 2.7.6.5). Catalysed by GTP diphosphokinase / guanosine-3',5'-bis(diphosphate) 3'-diphosphatase: NMG68_00925.
* Guanosine 3',5'-bis(diphosphate) <=> GDP. Guanosine 3',5'-bis(diphosphate) + H2O <=> GDP + Diphosphate (R00336, EC 3.1.7.2). Catalysed by GTP diphosphokinase / guanosine-3',5'-bis(diphosphate) 3'-diphosphatase: NMG68_00925.
* GDP <=> GTP. GTP + Pyruvate <=> GDP + Phosphoenolpyruvate (R00430, EC 2.7.1.40). Catalysed by pyruvate kinase: pyk.
* Guanine <=> GMP. GMP + Diphosphate <=> Guanine + 5-Phospho-alpha-D-ribose 1-diphosphate (R01229, EC 2.4.2.8). Catalysed by hypoxanthine phosphoribosyltransferase: hpt (NMG68_00145).
* Xanthine <=> Xanthosine 5'-phosphate. Xanthosine 5'-phosphate + Diphosphate <=> Xanthine + 5-Phospho-alpha-D-ribose 1-diphosphate (R02142, EC 2.4.2.8). Catalysed by hypoxanthine phosphoribosyltransferase: hpt.
* Xanthosine <=> Xanthine. Xanthosine + Orthophosphate <=> Xanthine + alpha-D-Ribose 1-phosphate (R02297, EC 2.4.2.1). Catalysed by purine-nucleoside phosphorylase: deoD.
* Deoxyguanosine <=> Guanine. Deoxyguanosine + Orthophosphate <=> Guanine + 2-Deoxy-D-ribose 1-phosphate (R01969, EC 2.4.2.1). Catalysed by purine-nucleoside phosphorylase: deoD.
* Folinic acid <=> 5,10-Methenyltetrahydrofolate. ATP + Folinic acid + H+ <=> ADP + Orthophosphate + 5,10-Methenyltetrahydrofolate (R02301, EC 6.3.3.2). Catalysed by 5-formyltetrahydrofolate cyclo-ligase: NMG68_02000.
* Tetrahydrofolate <=> 10-Formyltetrahydrofolate. L-Methionyl-tRNA + 10-Formyltetrahydrofolate <=> Tetrahydrofolate + N-Formylmethionyl-tRNA (R03940, EC 2.1.2.9). Catalysed by methionyl-tRNA formyltransferase: fmt (NMG68_00565).
* Adenosine <=> Adenine. Adenosine + Orthophosphate <=> Adenine + alpha-D-Ribose 1-phosphate (R01561, EC 2.4.2.1). Catalysed by purine-nucleoside phosphorylase: deoD.
* AMP <=> Adenine. AMP + Diphosphate <=> Adenine + 5-Phospho-alpha-D-ribose 1-diphosphate (R00190, EC 2.4.2.7). Catalysed by adenine phosphoribosyltransferase: apt (NMG68_00940).
* dATP <=> dADP. dATP + Pyruvate <=> dADP + Phosphoenolpyruvate (R01138, EC 2.7.1.40). Catalysed by pyruvate kinase: pyk.
* dADP <=> dAMP. ATP + dAMP <=> ADP + dADP (R01547, EC 2.7.4.3). Catalysed by adenylate kinase: NMG68_00345.
* Deoxyadenosine <=> Adenine. Deoxyadenosine + Orthophosphate <=> Adenine + 2-Deoxy-D-ribose 1-phosphate (R02557, EC 2.4.2.1). Catalysed by purine-nucleoside phosphorylase: deoD.
* 1-(5'-Phosphoribosyl)-5-amino-4-imidazolecarboxamide <=> 5-Amino-4-imidazolecarboxyamide. 1-(5'-Phosphoribosyl)-5-amino-4-imidazolecarboxamide + Diphosphate <=> 5-Amino-4-imidazolecarboxyamide + 5-Phospho-alpha-D-ribose 1-diphosphate (R04378, EC 2.4.2.7). Catalysed by adenine phosphoribosyltransferase: apt.
* Hypoxanthine <=> Deoxyinosine. Deoxyinosine + Orthophosphate <=> Hypoxanthine + 2-Deoxy-D-ribose 1-phosphate (R02748, EC 2.4.2.1). Catalysed by purine-nucleoside phosphorylase: deoD.
* IMP <=> Hypoxanthine. IMP + Diphosphate <=> Hypoxanthine + 5-Phospho-alpha-D-ribose 1-diphosphate (R01132, EC 2.4.2.8). Catalysed by hypoxanthine phosphoribosyltransferase: hpt.
* Dimethylallyl diphosphate <=> tRNA containing 6-isopentenyladenosine. Dimethylallyl diphosphate + tRNA adenine <=> Diphosphate + tRNA containing 6-isopentenyladenosine (R01122, EC 2.5.1.75). Catalysed by tRNA dimethylallyltransferase: NMG68_00825.
* D-Fructose 1-phosphate <=> Glycerone phosphate. D-Fructose 1-phosphate <=> Glycerone phosphate + D-Glyceraldehyde (R02568, EC 4.1.2.13). Catalysed by fructose-bisphosphate aldolase, class II: fba.
* alpha-D-Glucose 6-phosphate <=> alpha-D-Glucose. Protein N(pi)-phospho-L-histidine + D-Glucose <=> Protein histidine + alpha-D-Glucose 6-phosphate (R02738, EC 2.7.1.199). Catalysed by glucose PTS system EIICBA or EIICB component: NMG68_00625.
* Cytidine <=> Uridine. Cytidine + H2O <=> Uridine + Ammonia (R01878, EC 3.5.4.5). Catalysed by cytidine deaminase: cdd (NMG68_00735).
* CMP <=> Cytidine. ATP + Cytidine <=> ADP + CMP (R00513, EC 2.7.1.48). Catalysed by uridine kinase: udk (NMG68_01825).
* CMP <=> Cytidine. UTP + Cytidine <=> UDP + CMP (R00516). Catalysed by uridine kinase: udk.
* CMP <=> Cytidine. GTP + Cytidine <=> GDP + CMP (R00517, EC 2.7.1.48). Catalysed by uridine kinase: udk.
* CMP <=> Cytidine. dATP + Cytidine <=> dADP + CMP (R01548). Catalysed by uridine kinase: udk.
* CMP <=> Cytidine. dGTP + Cytidine <=> dGDP + CMP (R02091). Catalysed by uridine kinase: udk.
* CMP <=> Cytidine. dCTP + Cytidine <=> dCDP + CMP (R02371). Catalysed by uridine kinase: udk.
* CMP <=> Cytidine. dUTP + Cytidine <=> dUDP + CMP (R02372). Catalysed by uridine kinase: udk.
* CDP <=> CMP. ATP + CMP <=> ADP + CDP (R00512, EC 2.7.4.25). Catalysed by CMP/dCMP kinase: cmk (NMG68_03400).
* dUDP <=> dUMP. ATP + dUMP <=> ADP + dUDP (R02098, EC 2.7.4.9). Catalysed by dTMP kinase: tmk.
* dUMP <=> dCMP. dCMP + H2O <=> dUMP + Ammonia (R01663, EC 3.5.4.12). Catalysed by dCMP deaminase: NMG68_02985.
* L-Serine <=> 5,10-Methylenetetrahydromethanopterin. L-Serine + 5,6,7,8-Tetrahydromethanopterin <=> 5,10-Methylenetetrahydromethanopterin + Glycine + H2O (R09099, EC 2.1.2.1). Catalysed by glycine hydroxymethyltransferase: NMG68_01365.
* UMP <=> Uracil. UMP + Diphosphate <=> Uracil + 5-Phospho-alpha-D-ribose 1-diphosphate (R00966, EC 2.4.2.9). Catalysed by uracil phosphoribosyltransferase: upp (NMG68_01385).
* UMP <=> Uridine. UTP + Uridine <=> UDP + UMP (R00967). Catalysed by uridine kinase: udk.
* UMP <=> Uridine. GTP + Uridine <=> GDP + UMP (R00968, EC 2.7.1.48). Catalysed by uridine kinase: udk.
* UMP <=> Uridine. ITP + Uridine <=> IDP + UMP (R00970). Catalysed by uridine kinase: udk.
* UMP <=> Uridine. dGTP + Uridine <=> dGDP + UMP (R01880). Catalysed by uridine kinase: udk.
* UMP <=> Uridine. dTTP + Uridine <=> dTDP + UMP (R02097). Catalysed by uridine kinase: udk.
* UMP <=> Uridine. dCTP + Uridine <=> dCDP + UMP (R02327). Catalysed by uridine kinase: udk.
* UMP <=> Uridine. dUTP + Uridine <=> dUDP + UMP (R02332). Catalysed by uridine kinase: udk.
* Thiamin diphosphate <=> Thiamin monophosphate. Thiamin diphosphate + H2O <=> Thiamin monophosphate + Orthophosphate (R00615, EC 3.6.1.-). Catalysed by ribosome biogenesis GTPase / thiamine phosphate phosphatase: rsgA.
* Thiamin diphosphate <=> Thiamin triphosphate. Thiamin diphosphate + ADP <=> Thiamin triphosphate + AMP (R11319, EC 2.7.4.3). Catalysed by adenylate kinase: NMG68_00345.
* alpha,alpha'-Trehalose 6-phosphate <=> D-Glucose. H2O + alpha,alpha'-Trehalose 6-phosphate <=> D-Glucose + D-Glucose 6-phosphate (R00837, EC 3.2.1.93). Catalysed by trehalose-6-phosphate hydrolase: NMG68_03450.
* Nicotinate D-ribonucleoside <=> Nicotinate. Nicotinate D-ribonucleoside + Orthophosphate <=> Nicotinate + alpha-D-Ribose 1-phosphate + H+ (R02295, EC 2.4.2.1). Catalysed by purine-nucleoside phosphorylase: deoD.
* NAD+ <=> NADP+. ATP + NAD+ <=> ADP + NADP+ (R00104, EC 2.7.1.23). Catalysed by NAD+ kinase: NMG68_02835.
* dGDP <=> dGTP. dGTP + Pyruvate <=> dGDP + Phosphoenolpyruvate (R01858, EC 2.7.1.40). Catalysed by pyruvate kinase: pyk.
* dGDP <=> dGMP. ATP + dGMP <=> ADP + dGDP (R02090, EC 2.7.4.8). Catalysed by guanylate kinase: gmk.
* dCDP <=> dCMP. ATP + dCMP <=> ADP + dCDP (R01665, EC 2.7.4.25). Catalysed by CMP/dCMP kinase: cmk.
* L-Citrulline <=> L-Arginine. L-Arginine + H2O <=> L-Citrulline + Ammonia (R00552, EC 3.5.3.6). Catalysed by arginine deiminase: NMG68_01555, NMG68_01820.
* Thymine <=> Thymidine. Thymidine + Orthophosphate <=> Thymine + 2-Deoxy-D-ribose 1-phosphate (R01570, EC 2.4.2.4). Catalysed by thymidine phosphorylase: NMG68_00730.
* Thymidine <=> dTMP. ATP + Thymidine <=> ADP + dTMP (R01567, EC 2.7.1.21). Catalysed by thymidine kinase: NMG68_03605.
* Starch <=> Dextrin. Starch <=> Dextrin + Maltose (R02112, EC 3.2.1.1). Catalysed by alpha-amylase: NMG68_03465.
* Maltodextrin <=> Maltose. Maltodextrin + H2O <=> Maltose (R11262, EC 3.2.1.1). Catalysed by alpha-amylase: NMG68_03465.
* Propanoate <=> Propanoyl phosphate. ATP + Propanoate <=> ADP + Propanoyl phosphate (R01353, EC 2.7.2.1). Catalysed by acetate kinase: NMG68_02460.
* D-Tagatose 6-phosphate <=> D-Tagatose 1,6-bisphosphate. D-Tagatose 6-phosphate + ATP <=> D-Tagatose 1,6-bisphosphate + ADP (R03236, EC 2.7.1.11). Catalysed by 6-phosphofructokinase 1: NMG68_02425.
* D-Tagatose 6-phosphate <=> D-Tagatose 1,6-bisphosphate. CTP + D-Tagatose 6-phosphate <=> CDP + D-Tagatose 1,6-bisphosphate (R03237, EC 2.7.1.11). Catalysed by 6-phosphofructokinase 1: NMG68_02425.
* D-Tagatose 6-phosphate <=> D-Tagatose 1,6-bisphosphate. UTP + D-Tagatose 6-phosphate <=> UDP + D-Tagatose 1,6-bisphosphate (R03238, EC 2.7.1.11). Catalysed by 6-phosphofructokinase 1: NMG68_02425.
* D-Tagatose 6-phosphate <=> D-Tagatose 1,6-bisphosphate. ITP + D-Tagatose 6-phosphate <=> IDP + D-Tagatose 1,6-bisphosphate (R03239, EC 2.7.1.11). Catalysed by 6-phosphofructokinase 1: NMG68_02425.
* 3'-Phosphoadenylyl sulfate <=> Adenylyl sulfate. 3'-Phosphoadenylyl sulfate + H2O <=> Adenylyl sulfate + Orthophosphate (R00508, EC 3.1.3.7). Catalysed by bifunctional oligoribonuclease and PAP phosphatase NrnA: NMG68_00205, NMG68_02520.
* sn-Glycerol 3-phosphate <=> Glycerone phosphate. sn-Glycerol 3-phosphate + NAD+ <=> Glycerone phosphate + NADH + H+ (R00842, EC 1.1.1.94). Catalysed by glycerol-3-phosphate dehydrogenase (NAD(P)+): NMG68_01335.
* sn-Glycerol 3-phosphate <=> Glycerone phosphate. sn-Glycerol 3-phosphate + NADP+ <=> Glycerone phosphate + NADPH + H+ (R00844, EC 1.1.1.94). Catalysed by glycerol-3-phosphate dehydrogenase (NAD(P)+): NMG68_01335.
* sn-Glycerol 3-phosphate <=> 1-Acyl-sn-glycerol 3-phosphate. Acyl phosphate + sn-Glycerol 3-phosphate <=> 1-Acyl-sn-glycerol 3-phosphate + Orthophosphate (R12241, EC 2.3.1.275). Catalysed by acyl phosphate:glycerol-3-phosphate acyltransferase: plsY (NMG68_01935).
* CDP-diacylglycerol <=> Phosphatidylglycerophosphate. CDP-diacylglycerol + sn-Glycerol 3-phosphate <=> CMP + Phosphatidylglycerophosphate (R01801, EC 2.7.8.5). Catalysed by CDP-diacylglycerol---glycerol-3-phosphate 3-phosphatidyltransferase: pgsA (NMG68_01200).
* D-Glucose 6-phosphate <=> D-Fructose 6-phosphate (R00771, EC 5.3.1.9). Catalysed by glucose-6-phosphate isomerase: NMG68_03200.
* Cys-Gly <=> Glycine + L-Cysteine. Cys-Gly + H2O <=> L-Cysteine + Glycine (R00899, EC 3.4.11.1). Catalysed by leucyl aminopeptidase: NMG68_01850.
* R-S-Cysteinylglycine <=> S-Substituted L-cysteine. R-S-Cysteinylglycine + H2O <=> S-Substituted L-cysteine + Glycine (R04951, EC 3.4.11.1). Catalysed by leucyl aminopeptidase: NMG68_01850.
* L-Asparagine <=> L-Aspartate. ATP + L-Aspartate + Ammonia <=> AMP + Diphosphate + L-Asparagine (R00483, EC 6.3.1.1). Catalysed by aspartate--ammonia ligase: asnA (NMG68_03095).
* Nicotinamide-beta-riboside <=> Nicotinamide. Nicotinamide-beta-riboside + Orthophosphate <=> Nicotinamide + alpha-D-Ribose 1-phosphate (R02294, EC 2.4.2.1). Catalysed by purine-nucleoside phosphorylase: deoD.
* Nicotinamide D-ribonucleotide <=> NAD+. ATP + Nicotinamide D-ribonucleotide <=> Diphosphate + NAD+ (R00137, EC 2.7.7.18). Catalysed by nicotinate-nucleotide adenylyltransferase: NMG68_02995.
* Nicotinamide D-ribonucleotide <=> Nicotinamide. Nicotinamide D-ribonucleotide + Diphosphate <=> Nicotinamide + 5-Phospho-alpha-D-ribose 1-diphosphate (R01271, EC 2.4.2.12). Catalysed by nicotinamide phosphoribosyltransferase: NMG68_03100.
* Deoxycytidine <=> Deoxyuridine. Deoxycytidine + H2O <=> Deoxyuridine + Ammonia (R02485, EC 3.5.4.5). Catalysed by cytidine deaminase: cdd.
* Deoxyuridine <=> dUMP. ATP + Deoxyuridine <=> ADP + dUMP (R02099, EC 2.7.1.21). Catalysed by thymidine kinase: NMG68_03605.
* Deoxyuridine <=> Uracil. Deoxyuridine + Orthophosphate <=> Uracil + 2-Deoxy-D-ribose 1-phosphate (R02484, EC 2.4.2.4, 2.4.2.1). Catalysed by thymidine phosphorylase: NMG68_00730; purine-nucleoside phosphorylase: deoD.
* beta-D-Fructose 6-phosphate <=> alpha-D-Glucose 6-phosphate. alpha-D-Glucose 6-phosphate <=> beta-D-Fructose 6-phosphate (R02740, EC 5.3.1.9). Catalysed by glucose-6-phosphate isomerase: NMG68_03200.
* 2-Deoxy-D-ribose 5-phosphate <=> D-Glyceraldehyde 3-phosphate. 2-Deoxy-D-ribose 5-phosphate <=> D-Glyceraldehyde 3-phosphate + Acetaldehyde (R01066, EC 4.1.2.4). Catalysed by deoxyribose-phosphate aldolase: deoC (NMG68_00725).
* 3-Mercaptolactate <=> Mercaptopyruvate. 3-Mercaptolactate + NAD+ <=> Mercaptopyruvate + NADH + H+ (R03104, EC 1.1.1.27). Catalysed by L-lactate dehydrogenase: NMG68_00355.
* 2',3'-Cyclic AMP <=> 3'-AMP. 2',3'-Cyclic AMP + H2O <=> 3'-AMP (R03537, EC 3.1.4.16). Catalysed by 2',3'-cyclic-nucleotide 2'-phosphodiesterase: NMG68_02005.
* 2',3'-Cyclic UMP <=> 3'-UMP. 2',3'-Cyclic UMP + H2O <=> 3'-UMP (R03538, EC 3.1.4.16). Catalysed by 2',3'-cyclic-nucleotide 2'-phosphodiesterase: NMG68_02005.
* D-Allose 6-phosphate <=> D-Allulose 6-phosphate (R09030, EC 5.3.1.6). Catalysed by ribose 5-phosphate isomerase B: NMG68_03385.
* L-Selenocysteine <=> L-Alanine + Hydrogen selenide. L-Selenocysteine + Reduced acceptor <=> Hydrogen selenide + L-Alanine + Acceptor (R03599, EC 4.4.1.16). Catalysed by cysteine desulfurase / selenocysteine lyase: NMG68_01315.
* Glutaminyl-tRNA <=> L-Glutamyl-tRNA(Gln). Glutaminyl-tRNA + L-Glutamate + Orthophosphate + ADP <=> L-Glutamyl-tRNA(Gln) + L-Glutamine + ATP + H2O (R03905, EC 6.3.5.7). Catalysed by aspartyl-tRNA(Asn)/glutamyl-tRNA(Gln) amidotransferase subunit A: NMG68_03050; aspartyl-tRNA(Asn)/glutamyl-tRNA(Gln) amidotransferase subunit B: gatB (NMG68_03045).
* L-Glutamyl-tRNA(Gln) <=> L-Glutamate. ATP + L-Glutamate + tRNA(Gln) <=> AMP + Diphosphate + L-Glutamyl-tRNA(Gln) (R03651, EC 6.1.1.24). Catalysed by nondiscriminating glutamyl-tRNA synthetase: gltX.
* 2',3'-Cyclic CMP <=> 3'-CMP. 2',3'-Cyclic CMP + H2O <=> 3'-CMP (R03929, EC 3.1.4.16). Catalysed by 2',3'-cyclic-nucleotide 2'-phosphodiesterase: NMG68_02005.
* L-Selenomethionine <=> Selenomethionyl-tRNA(Met). ATP + L-Selenomethionine + tRNA(Met) <=> AMP + Diphosphate + Selenomethionyl-tRNA(Met) (R04773, EC 6.1.1.10). Catalysed by methionyl-tRNA synthetase: metG (NMG68_03390).
* 2',3'-Cyclic GMP <=> Guanosine 3'-phosphate. 2',3'-Cyclic GMP + H2O <=> Guanosine 3'-phosphate (R05135, EC 3.1.4.16). Catalysed by 2',3'-cyclic-nucleotide 2'-phosphodiesterase: NMG68_02005.
* (R)-Lipoate <=> Lipoyl-AMP. ATP + (R)-Lipoate <=> Diphosphate + Lipoyl-AMP (R07770, EC 6.3.1.20). Catalysed by lipoate---protein ligase: NMG68_02430.
* (R)-Lipoate <=> Enzyme N6-(lipoyl)lysine. ATP + (R)-Lipoate + [Lipoyl-carrier protein]-L-lysine <=> Protein N6-(lipoyl)lysine + AMP + Diphosphate (R11143, EC 6.3.1.20). Catalysed by lipoate---protein ligase: NMG68_02430.
* Acyl-[acyl-carrier protein] <=> Acyl phosphate. Acyl-[acyl-carrier protein] + Orthophosphate <=> Acyl phosphate + Acyl-carrier protein (R12240, EC 2.3.1.274). Catalysed by phosphate acyltransferase: plsX (NMG68_02495).
* (R)-Lipoate <=> Lipoylprotein. ATP + (R)-Lipoate + Glycine cleavage system H <=> Lipoylprotein + AMP + Diphosphate (R12433, EC 6.3.1.20). Catalysed by lipoate---protein ligase: NMG68_02430.
* Dihydrolipoate <=> Dihydrolipoyl-AMP. ATP + Dihydrolipoate <=> Dihydrolipoyl-AMP + Diphosphate (R12434). Catalysed by lipoate---protein ligase: NMG68_02430.

Other genes on the map
* NMG68_01400: F0F1 ATP synthase subunit A [K02108]
* NMG68_01410: F0F1 ATP synthase subunit B [K02109]
* NMG68_01405: F0F1 ATP synthase subunit C [K02110]
* atpA (NMG68_01420): F0F1 ATP synthase subunit alpha [K02111; EC 7.1.2.2, 7.2.2.1]
* NMG68_03640: ATP F0F1 synthase subunit alpha [K02111; EC 7.1.2.2, 7.2.2.1]
* atpD (NMG68_01430): F0F1 ATP synthase subunit beta [K02112; EC 7.1.2.2, 7.2.2.1]
* NMG68_03635: F0F1 ATP synthase subunit beta [K02112; EC 7.1.2.2, 7.2.2.1]
* atpH (NMG68_01415): ATP synthase F1 subunit delta [K02113]
* atpG (NMG68_01425): ATP synthase F1 subunit gamma [K02115]

Modules complete in this genome
* Glycolysis, core module involving three-carbon compounds (M00002)
* PRPP biosynthesis, ribose-5P => PRPP (M00005)
* F-type ATPase, prokaryotes and chloroplasts (M00157)
* Phosphate acetyltransferase-acetate kinase pathway, acetyl-CoA => acetate (M00579)
* Pyruvate oxidation, pyruvate => acetyl-CoA (M00307)
